Exchange/demand reaction in an organism or community that the file does not name
Subsystem of E. coli iJR904 (bioasp/meneco-pp), a genome-scale metabolic model of an organism or community that the file does not name. It holds 95 reactions.
The model file names no subsystems; reactions are grouped by the subsystem or pathway that their identifiers have in BiGG, VMH, KEGG or MetaCyc, so a group may be only a fragment of its pathway.

Boundary reactions, cytosol, leaves the system: S-Adenosyl-4-methylthio-2-oxobutanoate.

Boundary reactions, extraorganism, both ways: 1,5-Diaminopentane; 2-Dehydro-3-deoxy-D-gluconate; Acetate; Acetoacetate; Acetaldehyde; N-Acetyl-D-galactosamine; N-Acetyl-D-glucosamine; N-Acetyl-D-mannosamine; Adenine; Adenosine; Adenosylcobalamin; 2-Oxoglutarate; D-Alanyl-D-alanine; Allantoin; AMP C10H12N5O7P; Arbutin C12H16O7; Butanesulfonate; Cobinamide; Cob(I)alamin; Cys Gly C5H10N2O3S; Choline C5H14NO; Co2+; L-Carnitine; Copper; Cyanate; Cytidine; Deoxycytidine; Dodecanoate (n-C12:0); Deoxyguanosine; Deoxyinosine; Dimethyl sulfide; Dimethyl sulfoxide; Deoxyuridine; Ethanesulfonate; Ethanol; Formaldehyde; Iron (Fe3+); Formate; D-Fructuronate; Fumarate; D-Galactose; Galactitol; D-Galacturonate; D-Glucosamine; Gamma-butyrobetaine; D-Gluconate; D-Glucuronate; Glycine betaine; Glycerol; Guanosine; Reduced glutathione; Guanine; Hydrogen; H2O; Hydrogen sulfide; Hexadecanoate (n-C16:0); Mercury charged 2 Hg; Indole; Myo-Inositol; Inosine; Isethionic acid; Maltohexaose; Maltotriose C18H32O16; D-Mannose; D-Mannose 6-phosphate; Methanol; Magnesium; Manganese; D-Mannitol; Methanesulfonate; Sodium; Nicotinate; Nitrite; Octadecenoate (n-C18:1); Phenethylamine; Propanal; Phosphonate; Pyridoxal; Pyridoxine; Pyruvate; L-Rhamnose; Selenate; Sulfate; Spermidine; Succinate; Sulfoacetate; Thymine C5H6N2O2; Thymidine C10H14N2O5; Trimethylamine N-oxide; Tetradecanoate (n-C14:0); Tyramine; Uridine; Xanthine; Zinc.